# Microbial metabolism in diverse environments - Ensifer aridi (part 2 of 2)
KEGG pathway eaw01120
Organism: Ensifer aridi (Prokaryotes > Bacteria > Alphaproteobacteria > Ensifer)
Genes are placed on KEGG's reference pathway by orthology. The organism may not use every step.
Only part of this genome's gene assignments is listed here.

## Further reactions
* Acetylene <=> Ethylene. Acetylene + Reduced ferredoxin + 2 H+ + ATP + H2O <=> Ethylene + Oxidized ferredoxin + ADP + Orthophosphate (R05496, EC 1.18.6.1). Catalysed by nitrogenase molybdenum-iron protein alpha chain: nifD (ACEP9W_28410), nifD (ACEP9W_31630); nitrogenase iron protein NifH: nifH (ACEP9W_28405), nifH (ACEP9W_31625).
* Glycolate <=> Glyoxylate. Glycolate + Oxygen <=> Glyoxylate + Hydrogen peroxide (R00475, EC 1.1.3.15). Catalysed by glycolate dehydrogenase FAD-linked subunit: ACEP9W_10165; glycolate dehydrogenase FAD-binding subunit: glcE (ACEP9W_10160); glycolate dehydrogenase iron-sulfur subunit: glcF (ACEP9W_10150).
* Glycolate <=> Glyoxylate. Glycolate + Acceptor <=> Glyoxylate + Reduced acceptor (R00476, EC 1.1.99.14). Catalysed by glycolate dehydrogenase FAD-linked subunit: ACEP9W_10165; glycolate dehydrogenase FAD-binding subunit: glcE; glycolate dehydrogenase iron-sulfur subunit: glcF.
* Pyruvate <=> Phosphoenolpyruvate. ATP + Pyruvate <=> ADP + Phosphoenolpyruvate (R00200, EC 2.7.1.40). Catalysed by pyruvate kinase: pyk (ACEP9W_16860).
* Pyruvate <=> Acetyl-CoA. Pyruvate + CoA + NAD+ <=> Acetyl-CoA + CO2 + NADH + H+ (R00209, EC 1.2.1.104). Catalysed by pyruvate dehydrogenase E1 component subunit alpha: pdhA (ACEP9W_06625); dihydrolipoyl dehydrogenase: lpdA (ACEP9W_06590), lpdA (ACEP9W_15405), lpdA (ACEP9W_16165).
* Pyruvate + Succinate semialdehyde <=> 2,4-Dihydroxyhept-2-enedioate. Succinate semialdehyde + Pyruvate <=> 2,4-Dihydroxyhept-2-enedioate (R01647, EC 4.1.2.52). Catalysed by 4-hydroxy-2-oxoheptanedioate aldolase: hpaI (ACEP9W_14080), hpaI (ACEP9W_24800), hpaI (ACEP9W_26310).
* L-Glutamate <=> L-Glutamine. 2 L-Glutamate + NADP+ <=> L-Glutamine + 2-Oxoglutarate + NADPH + H+ (R00114, EC 1.4.1.13). Catalysed by glutamate synthase (NADPH) large chain: gltB.
* 2-Oxoglutarate <=> Succinyl-CoA. 2-Oxoglutarate + CoA + NAD+ <=> Succinyl-CoA + CO2 + NADH + H+ (R08549, EC 1.2.1.105). Catalysed by dihydrolipoyl dehydrogenase: lpdA.
* L-Glutamate <=> L-Glutamyl-tRNA(Glu). tRNA(Glu) + L-Glutamate + ATP <=> L-Glutamyl-tRNA(Glu) + Diphosphate + AMP (R05578, EC 6.1.1.17). Catalysed by glutamyl-tRNA synthetase: gltX (ACEP9W_16330).
* 5-Aminolevulinate <=> Porphobilinogen. 2 5-Aminolevulinate <=> Porphobilinogen + 2 H2O (R00036, EC 4.2.1.24). Catalysed by porphobilinogen synthase: hemB (ACEP9W_07940).
* Porphobilinogen <=> Hydroxymethylbilane. 4 Porphobilinogen + H2O <=> Hydroxymethylbilane + 4 Ammonia (R00084, EC 2.5.1.61). Catalysed by hydroxymethylbilane synthase: hemC (ACEP9W_15260).
* Uroporphyrinogen III <=> Precorrin 2. 2 S-Adenosyl-L-methionine + Uroporphyrinogen III <=> 2 S-Adenosyl-L-homocysteine + Precorrin 2 (R03194, EC 2.1.1.107). Catalysed by uroporphyrin-III C-methyltransferase: cobA (ACEP9W_03620).
* Isocitrate <=> Glyoxylate. Isocitrate <=> Succinate + Glyoxylate (R00479, EC 4.1.3.1). Catalysed by isocitrate/methylisocitrate lyase: aceA (ACEP9W_10560).
* 3-Phospho-D-glycerate <=> 3-Phosphonooxypyruvate. 3-Phospho-D-glycerate + NAD+ <=> 3-Phosphonooxypyruvate + NADH + H+ (R01513, EC 1.1.1.95). Catalysed by D-3-phosphoglycerate dehydrogenase / 2-oxoglutarate reductase: ACEP9W_13190.
* L-Serine <=> O-Acetyl-L-serine. L-Serine + Acetyl-CoA <=> O-Acetyl-L-serine + CoA (R00586, EC 2.3.1.30). Catalysed by serine O-acetyltransferase: cysE (ACEP9W_06430).
* L-Serine <=> 5,10-Methylenetetrahydromethanopterin. L-Serine + 5,6,7,8-Tetrahydromethanopterin <=> 5,10-Methylenetetrahydromethanopterin + Glycine + H2O (R09099, EC 2.1.2.1). Catalysed by glycine hydroxymethyltransferase: glyA.
* alpha-D-Glucose 6-phosphate <=> beta-D-Fructose 6-phosphate (R02740, EC 5.3.1.9). Catalysed by glucose-6-phosphate isomerase: pgi.
* Homogentisate <=> 4-Maleylacetoacetate. Homogentisate + Oxygen <=> 4-Maleylacetoacetate (R02519, EC 1.13.11.5). Catalysed by homogentisate 1,2-dioxygenase: hmgA (ACEP9W_16135).
* 4-Maleylacetoacetate <=> 4-Fumarylacetoacetate (R03181, EC 5.2.1.2). Catalysed by maleylacetoacetate isomerase: maiA (ACEP9W_16150).
* 3,4-Dihydroxybenzoate <=> 3-Carboxy-cis,cis-muconate. 3,4-Dihydroxybenzoate + Oxygen <=> 3-Carboxy-cis,cis-muconate (R01631, EC 1.13.11.3). Catalysed by protocatechuate 3,4-dioxygenase, alpha subunit: pcaG (ACEP9W_26255); protocatechuate 3,4-dioxygenase, beta subunit: pcaH (ACEP9W_26250).
* Formate <=> CO2. Formate + NAD+ <=> H+ + CO2 + NADH (R00519, EC 1.17.1.9). Catalysed by formate dehydrogenase major subunit: fdhF (ACEP9W_15585), fdnG (ACEP9W_25965).
* 4-Hydroxybenzoate <=> 3,4-Dihydroxybenzoate. 4-Hydroxybenzoate + Oxygen + NADPH + H+ <=> 3,4-Dihydroxybenzoate + NADP+ + H2O (R01298, EC 1.14.13.2). Catalysed by p-hydroxybenzoate 3-monooxygenase: pobA (ACEP9W_26665).
* 2,3-Dihydroxytoluene <=> 2-Hydroxy-6-keto-2,4-heptadienoate. 2,3-Dihydroxytoluene + Oxygen <=> 2-Hydroxy-6-keto-2,4-heptadienoate (R04089, EC 1.13.11.2). Catalysed by catechol 2,3-dioxygenase: ACEP9W_08995.
* S-(Hydroxymethyl)glutathione <=> S-Formylglutathione. S-(Hydroxymethyl)glutathione + NAD+ <=> S-Formylglutathione + NADH + H+ (R06983, EC 1.1.1.284). Catalysed by S-(hydroxymethyl)glutathione dehydrogenase / alcohol dehydrogenase: ACEP9W_06910, ACEP9W_27760.
* S-Formylglutathione <=> Formate. S-Formylglutathione + H2O <=> Formate + Glutathione (R00527, EC 3.1.2.12). Catalysed by S-formylglutathione hydrolase: fghA (ACEP9W_03860), fghA (ACEP9W_06925).
* 3-Hydroxybenzaldehyde <=> 3-Hydroxybenzoate. 3-Hydroxybenzaldehyde + NAD+ + H2O <=> 3-Hydroxybenzoate + NADH + H+ (R07667, EC 1.2.1.28). Catalysed by benzaldehyde dehydrogenase (NAD): ACEP9W_28480.
* 4-Hydroxybenzaldehyde <=> 4-Hydroxybenzoate. 4-Hydroxybenzaldehyde + NAD+ + H2O <=> 4-Hydroxybenzoate + NADH + H+ (R01293, EC 1.2.1.28). Catalysed by benzaldehyde dehydrogenase (NAD): ACEP9W_28480.
* 2-Dehydro-3-deoxy-D-gluconate <=> (4S)-4,6-Dihydroxy-2,5-dioxohexanoate. 2-Dehydro-3-deoxy-D-gluconate + NAD+ <=> (4S)-4,6-Dihydroxy-2,5-dioxohexanoate + NADH + H+ (R01542, EC 1.1.1.127). Catalysed by 2-dehydro-3-deoxy-D-gluconate 5-dehydrogenase: kduD (ACEP9W_25395).
* L-Aspartate 4-semialdehyde <=> (2S,4S)-4-Hydroxy-2,3,4,5-tetrahydrodipicolinate. L-Aspartate 4-semialdehyde + Pyruvate <=> (2S,4S)-4-Hydroxy-2,3,4,5-tetrahydrodipicolinate + H2O (R10147, EC 4.3.3.7). Catalysed by 4-hydroxy-tetrahydrodipicolinate synthase: ACEP9W_28245.
* 5-Hydroxyectoine <=> (2S,3S)-2-Acetamido-3-hydroxy-4-aminobutyrate. 5-Hydroxyectoine + H2O <=> (2S,3S)-2-Acetamido-3-hydroxy-4-aminobutyrate (R13638, EC 3.5.4.44). Catalysed by ectoine hydrolase: doeA.
* (2S,3S)-2-Acetamido-3-hydroxy-4-aminobutyrate <=> 4-Amino-L-allothreonine. (2S,3S)-2-Acetamido-3-hydroxy-4-aminobutyrate + H2O <=> 4-Amino-L-allothreonine + Acetate (R13639, EC 3.5.1.125). Catalysed by N2-acetyl-L-2,4-diaminobutanoate deacetylase: doeB.
* Xanthine <=> Urate. Xanthine + NAD+ + H2O <=> Urate + NADH + H+ (R02103, EC 1.17.1.4). Catalysed by xanthine dehydrogenase YagR molybdenum-binding subunit: ACEP9W_26500; xanthine dehydrogenase YagS FAD-binding subunit: ACEP9W_26505; xanthine dehydrogenase YagT iron-sulfur-binding subunit: ACEP9W_06775.
* 5-Hydroxyisourate <=> 5-Hydroxy-2-oxo-4-ureido-2,5-dihydro-1H-imidazole-5-carboxylate. 5-Hydroxyisourate + H2O <=> 5-Hydroxy-2-oxo-4-ureido-2,5-dihydro-1H-imidazole-5-carboxylate (R06601, EC 3.5.2.17). Catalysed by 5-hydroxyisourate hydrolase: uraH (ACEP9W_01185), uraH (ACEP9W_17850).
* (S)-Allantoin <=> Allantoate. (S)-Allantoin + H2O <=> Allantoate (R02425, EC 3.5.2.5). Catalysed by allantoinase: puuE (ACEP9W_01170), puuE (ACEP9W_17845).
* Urea <=> HCO3- + Ammonia. Urea + 2 H2O <=> HCO3- + 2 Ammonia (R13420, EC 3.5.1.5). Catalysed by urease subunit alpha: ureC (ACEP9W_00335).
* Acrylic acid <=> Propenoyl-CoA. Acetyl-CoA + Acrylic acid <=> Acetate + Propenoyl-CoA (R05509, EC 2.8.3.12). Catalysed by glutaconate CoA-transferase, subunit A: ACEP9W_26575.
* Acrylic acid <=> Acrylamide. Acrylic acid + Ammonia <=> Acrylamide + H2O (R05551, EC 3.5.1.4). Catalysed by amidase: ACEP9W_25525.
* Acrylamide <=> Acrylonitrile. Acrylamide <=> Acrylonitrile + H2O (R05379, EC 4.2.1.84). Catalysed by nitrile hydratase subunit alpha: nthA (ACEP9W_02805); nitrile hydratase subunit beta: nthB (ACEP9W_02810).
* 3'-Phosphoadenylyl sulfate <=> Adenylyl sulfate. 3'-Phosphoadenylyl sulfate + H2O <=> Adenylyl sulfate + Orthophosphate (R00508, EC 3.1.3.7). Catalysed by 3'(2'), 5'-bisphosphate nucleotidase: cysQ (ACEP9W_00255), cysQ (ACEP9W_27440).
* Nitrogen <=> Ammonia. 16 ATP + Nitrogen + 8 Reduced ferredoxin + 8 H+ + 16 H2O <=> 16 Orthophosphate + 16 ADP + 8 Oxidized ferredoxin + 2 Ammonia + Hydrogen (R05185, EC 1.18.6.1). Catalysed by nitrogenase molybdenum-iron protein alpha chain: nifD; nitrogenase iron protein NifH: nifH.
* Thiosulfate <=> Sulfite. Thiosulfate + Cyanide ion <=> Sulfite + Thiocyanate (R01931, EC 2.8.1.1). Catalysed by thiosulfate/3-mercaptopyruvate sulfurtransferase: sseA (ACEP9W_05525).
* UDP-glucose <=> UDP-glucuronate. UDP-glucose + H2O + 2 NAD+ <=> UDP-glucuronate + 2 NADH + 2 H+ (R00286, EC 1.1.1.22). Catalysed by UDPglucose 6-dehydrogenase: rkpK (ACEP9W_08525).
* O-Phospho-L-serine <=> L-Serine. O-Phospho-L-serine + H2O <=> L-Serine + Orthophosphate (R00582, EC 3.1.3.3). Catalysed by phosphoserine phosphatase: serB (ACEP9W_02740).
* Ethanol <=> Acetaldehyde. Ethanol + NAD+ <=> Acetaldehyde + NADH + H+ (R00754, EC 1.1.1.1). Catalysed by S-(hydroxymethyl)glutathione dehydrogenase / alcohol dehydrogenase: ACEP9W_06910, ACEP9W_27760.
* D-Fructose 1-phosphate <=> Glycerone phosphate. D-Fructose 1-phosphate <=> Glycerone phosphate + D-Glyceraldehyde (R02568, EC 4.1.2.13). Catalysed by fructose-bisphosphate aldolase, class II: fba.
* alpha-D-Glucose <=> beta-D-Glucose (R01602, EC 5.1.3.3). Catalysed by aldose 1-epimerase: ACEP9W_14755.
* beta-D-Glucose <=> beta-D-Glucose 6-phosphate. ATP + beta-D-Glucose <=> ADP + beta-D-Glucose 6-phosphate (R01600, EC 2.7.1.2). Catalysed by glucokinase: ACEP9W_13475.
* alpha-D-Glucose <=> alpha-D-Glucose 6-phosphate. ATP + alpha-D-Glucose <=> ADP + alpha-D-Glucose 6-phosphate (R01786, EC 2.7.1.2). Catalysed by glucokinase: ACEP9W_13475.
* 2,4,6/3,5-Pentahydroxycyclohexanone <=> 3D-3,5/4-Trihydroxycyclohexane-1,2-dione. 2,4,6/3,5-Pentahydroxycyclohexanone <=> 3D-3,5/4-Trihydroxycyclohexane-1,2-dione + H2O (R02782, EC 4.2.1.44). Catalysed by inosose dehydratase: iolE (ACEP9W_12255), ACEP9W_26140.
* 2-Deoxy-5-keto-D-gluconic acid <=> 2-Deoxy-5-keto-D-gluconic acid 6-phosphate. 2-Deoxy-5-keto-D-gluconic acid + ATP <=> 2-Deoxy-5-keto-D-gluconic acid 6-phosphate + ADP (R05661, EC 2.7.1.92). Catalysed by 5-dehydro-2-deoxygluconokinase: iolC (ACEP9W_12245).
* D-Glucuronate <=> D-Fructuronate (R01482, EC 5.3.1.12). Catalysed by glucuronate isomerase: uxaC.
* Pyridoxamine <=> Pyridoxal. Pyridoxamine + H2O + Oxygen <=> Pyridoxal + Ammonia + Hydrogen peroxide (R01710, EC 1.4.3.5). Catalysed by pyridoxamine 5'-phosphate oxidase: pdxH (ACEP9W_09520).
* Pyridoxine <=> Pyridoxal. Pyridoxine + Oxygen <=> Pyridoxal + Hydrogen peroxide (R01711, EC 1.4.3.5). Catalysed by pyridoxamine 5'-phosphate oxidase: pdxH.
* L-Homoserine <=> O-Succinyl-L-homoserine. Succinyl-CoA + L-Homoserine <=> CoA + O-Succinyl-L-homoserine (R01777, EC 2.3.1.46). Catalysed by homoserine O-succinyltransferase/O-acetyltransferase: metA (ACEP9W_14760).
* L-Rhamnose <=> L-Rhamnulose (R02437, EC 5.3.1.14). Catalysed by L-rhamnose isomerase / sugar isomerase: rhaI (ACEP9W_10990).
* N-Succinyl-LL-2,6-diaminoheptanedioate <=> LL-2,6-Diaminoheptanedioate. N-Succinyl-LL-2,6-diaminoheptanedioate + H2O <=> Succinate + LL-2,6-Diaminoheptanedioate (R02734, EC 3.5.1.18). Catalysed by succinyl-diaminopimelate desuccinylase: dapE (ACEP9W_11880).
* LL-2,6-Diaminoheptanedioate <=> meso-2,6-Diaminoheptanedioate (R02735, EC 5.1.1.7). Catalysed by diaminopimelate epimerase: dapF (ACEP9W_14665).
* meso-2,6-Diaminoheptanedioate <=> L-Lysine. meso-2,6-Diaminoheptanedioate <=> L-Lysine + CO2 (R00451, EC 4.1.1.20). Catalysed by diaminopimelate decarboxylase: lysA (ACEP9W_17540).
* L-Fuculose 1-phosphate <=> (S)-Lactaldehyde + Glycerone phosphate. L-Fuculose 1-phosphate <=> Glycerone phosphate + (S)-Lactaldehyde (R02262, EC 4.1.2.17). Catalysed by L-fuculose-phosphate aldolase: ACEP9W_18595.
* 2-Carboxy-2,5-dihydro-5-oxofuran-2-acetate <=> 2-Oxo-2,3-dihydrofuran-5-acetate. 2-Carboxy-2,5-dihydro-5-oxofuran-2-acetate <=> 2-Oxo-2,3-dihydrofuran-5-acetate + CO2 (R03470, EC 4.1.1.44). Catalysed by 4-carboxymuconolactone decarboxylase: pcaC (ACEP9W_26245).
* (2E)-5-Methylhexa-2,4-dienoyl-CoA <=> 3-Hydroxy-5-methylhex-4-enoyl-CoA. (2E)-5-Methylhexa-2,4-dienoyl-CoA + H2O <=> 3-Hydroxy-5-methylhex-4-enoyl-CoA (R08093, EC 4.2.1.17). Catalysed by enoyl-CoA hydratase: ACEP9W_12185.
* 2,3,4,5-Tetrahydrodipicolinate <=> (2S,4S)-4-Hydroxy-2,3,4,5-tetrahydrodipicolinate. 2,3,4,5-Tetrahydrodipicolinate + NAD+ + H2O <=> (2S,4S)-4-Hydroxy-2,3,4,5-tetrahydrodipicolinate + NADH + H+ (R04198, EC 1.17.1.8). Catalysed by 4-hydroxy-tetrahydrodipicolinate reductase: dapB (ACEP9W_13465).
* 2,3,4,5-Tetrahydrodipicolinate <=> (2S,4S)-4-Hydroxy-2,3,4,5-tetrahydrodipicolinate. 2,3,4,5-Tetrahydrodipicolinate + NADP+ + H2O <=> (2S,4S)-4-Hydroxy-2,3,4,5-tetrahydrodipicolinate + NADPH + H+ (R04199, EC 1.17.1.8). Catalysed by 4-hydroxy-tetrahydrodipicolinate reductase: dapB.
* 2,3,4,5-Tetrahydrodipicolinate <=> N-Succinyl-2-L-amino-6-oxoheptanedioate. Succinyl-CoA + 2,3,4,5-Tetrahydrodipicolinate + H2O <=> CoA + N-Succinyl-2-L-amino-6-oxoheptanedioate (R04365, EC 2.3.1.117). Catalysed by 2,3,4,5-tetrahydropyridine-2,6-dicarboxylate N-succinyltransferase: dapD (ACEP9W_11845).
* 3-Sulfocatechol <=> 2-Hydroxymuconate. 3-Sulfocatechol + Oxygen + H2O <=> 2-Hydroxymuconate + Sulfite (R07795, EC 1.13.11.2). Catalysed by catechol 2,3-dioxygenase: ACEP9W_08995.
* Chloroacetaldehyde <=> Chloroacetic acid. Chloroacetaldehyde + NAD+ + H2O <=> Chloroacetic acid + NADH + H+ (R05286, EC 1.2.1.3). Catalysed by aldehyde dehydrogenase (NAD+): ACEP9W_18000.
* Chloroacetic acid <=> Glycolate. Chloroacetic acid + H2O <=> Glycolate + Hydrochloric acid (R05287, EC 3.8.1.2). Catalysed by 2-haloacid dehalogenase: ACEP9W_09100, ACEP9W_21260.
* trans-3-Chloro-2-propene-1-ol <=> trans-3-Chloroallyl aldehyde. trans-3-Chloro-2-propene-1-ol + NAD+ <=> trans-3-Chloroallyl aldehyde + NADH + H+ (R05233, EC 1.1.1.1). Catalysed by S-(hydroxymethyl)glutathione dehydrogenase / alcohol dehydrogenase: ACEP9W_06910, ACEP9W_27760.
* trans-3-Chloroallyl aldehyde <=> trans-3-Chloroacrylic acid. trans-3-Chloroallyl aldehyde + H2O <=> trans-3-Chloroacrylic acid + 2 H+ (R05237, EC 1.2.1.3). Catalysed by aldehyde dehydrogenase (NAD+): ACEP9W_18000.
* cis-3-Chloro-2-propene-1-ol <=> cis-3-Chloroallyl aldehyde. cis-3-Chloro-2-propene-1-ol + NAD+ <=> cis-3-Chloroallyl aldehyde + NADH + H+ (R05234, EC 1.1.1.1). Catalysed by S-(hydroxymethyl)glutathione dehydrogenase / alcohol dehydrogenase: ACEP9W_06910, ACEP9W_27760.
* cis-3-Chloroallyl aldehyde <=> cis-3-Chloroacrylic acid. cis-3-Chloroallyl aldehyde + H2O <=> cis-3-Chloroacrylic acid + 2 H+ (R05238, EC 1.2.1.3). Catalysed by aldehyde dehydrogenase (NAD+): ACEP9W_18000.
* 3-Vinylcatechol <=> 2-Hydroxy-6-oxoocta-2,4,7-trienoate. 3-Vinylcatechol + Oxygen <=> 2-Hydroxy-6-oxoocta-2,4,7-trienoate (R05404, EC 1.13.11.2). Catalysed by catechol 2,3-dioxygenase: ACEP9W_08995.
* Phenylpropanoate <=> cis-3-(Carboxy-ethyl)-3,5-cyclo-hexadiene-1,2-diol. Phenylpropanoate + Oxygen + NADH + H+ <=> cis-3-(Carboxy-ethyl)-3,5-cyclo-hexadiene-1,2-diol + NAD+ (R06782, EC 1.14.12.19). Catalysed by 3-phenylpropionate/trans-cinnamate dioxygenase ferredoxin reductase component: ACEP9W_10100.
* 2-Hydroxy-6-oxo-octa-2,4-dienoate <=> 2-Hydroxy-2,4-pentadienoate + Propanoate. 2-Hydroxy-6-oxo-octa-2,4-dienoate + H2O <=> 2-Hydroxy-2,4-pentadienoate + Propanoate (R05366, EC 3.7.1.-). Catalysed by 2-hydroxy-6-oxo-octa-2,4-dienoate hydrolase: ACEP9W_31055.
* 4-Chlorocatechol <=> 5-Chloro-2-hydroxymuconic semialdehyde. 4-Chlorocatechol + Oxygen <=> 5-Chloro-2-hydroxymuconic semialdehyde (R05406, EC 1.13.11.2). Catalysed by catechol 2,3-dioxygenase: ACEP9W_08995.
* Hydroxyatrazine <=> N-Isopropylammelide. Hydroxyatrazine + H2O <=> N-Isopropylammelide + Ethylamine (R05559, EC 3.5.4.43). Catalysed by hydroxydechloroatrazine ethylaminohydrolase: ACEP9W_18310.
* 2-Chloro-4-hydroxy-6-amino-1,3,5-triazine <=> Ammelide. 2-Chloro-4-hydroxy-6-amino-1,3,5-triazine + H2O <=> Ammelide + Hydrochloric acid (R06966, EC 3.5.4.43). Catalysed by hydroxydechloroatrazine ethylaminohydrolase: ACEP9W_18310.
* 1-Hydroxymethylnaphthalene <=> 1-Naphthaldehyde. 1-Hydroxymethylnaphthalene + NAD+ <=> 1-Naphthaldehyde + NADH + H+ (R06917, EC 1.1.1.1). Catalysed by S-(hydroxymethyl)glutathione dehydrogenase / alcohol dehydrogenase: ACEP9W_06910, ACEP9W_27760.
* (2-Naphthyl)methanol <=> 2-Naphthaldehyde. (2-Naphthyl)methanol + NAD+ <=> 2-Naphthaldehyde + NADH + H+ (R06927, EC 1.1.1.1). Catalysed by S-(hydroxymethyl)glutathione dehydrogenase / alcohol dehydrogenase: ACEP9W_06910, ACEP9W_27760.
* Phenylacetonitrile <=> 2-Phenylacetamide. Phenylacetonitrile + H2O <=> 2-Phenylacetamide (R07854, EC 4.2.1.84). Catalysed by nitrile hydratase subunit alpha: nthA; nitrile hydratase subunit beta: nthB.
* 2-Phenylacetamide <=> Phenylacetic acid. 2-Phenylacetamide + H2O <=> Phenylacetic acid + Ammonia (R02540, EC 3.5.1.4). Catalysed by amidase: ACEP9W_25525.
* Bromoxynil <=> 3,5-Dibromo-4-hydroxybenzamide. Bromoxynil + H2O <=> 3,5-Dibromo-4-hydroxybenzamide (R07780, EC 4.2.1.84). Catalysed by nitrile hydratase subunit alpha: nthA; nitrile hydratase subunit beta: nthB.
* Benzonitrile <=> Benzamide. Benzonitrile + H2O <=> Benzamide (R05596, EC 4.2.1.84). Catalysed by nitrile hydratase subunit alpha: nthA; nitrile hydratase subunit beta: nthB.
* Benzamide <=> Benzoate. Benzamide + H2O <=> Benzoate + Ammonia (R05590, EC 3.5.1.4). Catalysed by amidase: ACEP9W_25525.
* Trinitrotoluene <=> 4-Hydroxylamino-2,6-dinitrotoluene. Trinitrotoluene + 2 NADPH + 2 H+ <=> 4-Hydroxylamino-2,6-dinitrotoluene + 2 NADP+ + H2O (R08014, EC 1.-.-.-). Catalysed by N-ethylmaleimide reductase: ACEP9W_05240.
* 2,4-Diamino-6-nitrotoluene <=> 2,4-Diamino-6-hydroxylaminotoluene (R08034, EC 1.12.99.6). Catalysed by hydrogenase small subunit: ACEP9W_30410.
* Trinitrotoluene <=> 4-Hydroxylamino-2,6-dinitrotoluene. Trinitrotoluene + 2 NADH + 2 H+ <=> 4-Hydroxylamino-2,6-dinitrotoluene + 2 NAD+ + H2O (R08017, EC 1.-.-.-). Catalysed by N-ethylmaleimide reductase: ACEP9W_05240.
* Trinitrotoluene <=> 2-Hydroxylamino-4,6-dinitrotoluene. Trinitrotoluene + 2 NADH + 2 H+ <=> 2-Hydroxylamino-4,6-dinitrotoluene + 2 NAD+ + H2O (R08042, EC 1.-.-.-). Catalysed by N-ethylmaleimide reductase: ACEP9W_05240.
* Methanesulfonic acid <=> Sulfite. Methanesulfonic acid + Reduced FMN + Oxygen <=> FMN + Sulfite + H2O + Formaldehyde (R10206, EC 1.14.14.34, 1.14.14.5). Catalysed by FMN reductase: msuE (ACEP9W_11730).

## Other genes on the map
* prpB (ACEP9W_21960): methylisocitrate lyase [K03417; EC 4.1.3.30]

## Modules complete in this genome
* Pentose phosphate pathway, oxidative phase, glucose-6P => ribulose-5P (M00006)
* Pentose phosphate pathway, non-oxidative phase, fructose-6P => ribose-5P (M00007)
* Entner-Doudoroff pathway, glucose-6P => glyceraldehyde-3P + pyruvate (M00008)
* CAM (Crassulacean acid metabolism), light (M00169)
* Ectoine degradation, ectoine => aspartate (M00919)
